One subsystem of AGORA2 Acinetobacter sp ATCC 27244, a genome-scale metabolic model of Acinetobacter sp ATCC 27244, version 2.01: 19 reactions and 16 genes.

1. Methyltransferase, EC 2.1.1.-
   5 Methyltetrahydropteroyltri L glutamate + S-Adenosyl-L-homocysteine + proton <=> S-Adenosyl-L-methionine + Tetrahydropteroyltri L glutamate  (cytosol)
   Genes: HMPREF0023_RS14485

2. Adenosylhomocysteinase, EC 3.3.1.1
   S-Adenosyl-L-homocysteine + Water <=> Adenosine + L-homocysteine  (cytosol)
   Genes: HMPREF0023_RS01345

3. O-Acetyl-L-homoserine acetate-lyase, EC 2.5.1.49
   O-Acetyl-L-homoserine + Reduced thioredoxin + thiosulfate(2-) <=> Acetate + proton + L-homocysteine + Sulfite + Oxidized thioredoxin  (cytosol)
   Genes: HMPREF0023_RS05605 or HMPREF0023_RS02610

4. cysteine synthase (Thiosulfate), EC 2.5.1.47
   O-Acetyl-L-serine + Reduced thioredoxin + thiosulfate(2-) <=> Acetate + L-cysteine + proton + Sulfite + Oxidized thioredoxin  (cytosol)
   Genes: HMPREF0023_RS14005

5. Cysteine Desulfhydrase, EC 4.4.1.1
   L-cysteine + Water => Hydrogen sulfide + Ammonium + Pyruvate  (cytosol)
   Genes: HMPREF0023_RS03380

6. O-acetylhomoserine (thiol)-lyase, EC 2.5.1.49
   O-Acetyl-L-homoserine + Hydrogen sulfide => Acetate + proton + L-homocysteine  (cytosol)
   Genes: HMPREF0023_RS05605 or HMPREF0023_RS02610

7. 5-MethyltetrahydrofolateL-homocysteine S-methyltransferase, EC 2.1.1.13
   5-Methyltetrahydrofolate + L-homocysteine <=> proton + L-methionine + 5,6,7,8-Tetrahydrofolate  (cytosol)
   Genes: HMPREF0023_RS07780

8. Methionine Adenosyltransferase, EC 2.5.1.6
   ATP + Water + L-methionine => S-Adenosyl-L-methionine + hydrogenphosphate + Diphosphate  (cytosol)
   Genes: HMPREF0023_RS06280

9. L-methionine-S-oxide reductase, reversible, EC 1.8.4.13, 1.8.4.14
   L-Methionine Sulfoxide + Reduced thioredoxin <=> Water + L-methionine + Oxidized thioredoxin  (cytosol)
   Genes: HMPREF0023_RS13320

10. 5 methyltetrahydropteroyltriglutamate homocysteine S methyltransferase, EC 2.1.1.14
   5 Methyltetrahydropteroyltri L glutamate + L-homocysteine => L-methionine + Tetrahydropteroyltri L glutamate  (cytosol)
   Genes: HMPREF0023_RS14485

11. cysteine synthase, EC 2.5.1.47
   O-Acetyl-L-serine + Hydrogen sulfide => Acetate + L-cysteine + proton  (cytosol)
   Genes: HMPREF0023_RS14005 or HMPREF0023_RS11485

12. O-succinylhomoserine lyase (H2S), irreversible, EC 4.2.99.9
   Hydrogen sulfide + O-Succinyl-L-homoserine => proton + L-homocysteine + Succinate  (cytosol)
   Genes: HMPREF0023_RS02610 or HMPREF0023_RS05605

13. S-adenosylhomocysteine nucleosidase reversible, EC 3.2.2.9
   S-Adenosyl-L-homocysteine + Water <=> Adenine + S-Ribosyl-L-homocysteine  (cytosol)
   Genes: HMPREF0023_RS14940 and HMPREF0023_RS14940

14. cystathionine b-lyase, EC 4.4.1.8
   L-cystathionine + Water => L-homocysteine + Ammonium + Pyruvate  (cytosol)
   Genes: HMPREF0023_RS03380

15. homoserine O-trans-acetylase, EC 2.3.1.31
   Acetyl-CoA + L-homoserine <=> O-Acetyl-L-homoserine + Coenzyme A  (cytosol)
   Genes: HMPREF0023_RS03750

16. RE3009C
   Phosphoadenosine phosphosulfate + Reduced thioredoxin => 2 proton + adenosine 3,5-bismonophosphate(4-) + Sulfite + Oxidized thioredoxin  (cytosol)
   Genes: HMPREF0023_RS07220 and HMPREF0023_RS07220

17. Serine acetyltransferase (EC 2.3.1.30)
   Acetyl-CoA + L-serine => O-Acetyl-L-serine + Coenzyme A  (cytosol)
   Genes: HMPREF0023_RS04405

18. 2-keto-4-methylthiobutyrate transamination, EC 2.6.1.5, 2.6.1.57
   2-keto-4-methylthiobutyrate + L-glutamate => 2-Oxoglutarate + L-methionine  (cytosol)
   Genes: HMPREF0023_RS10890

19. L-Serine Ammonia-Lyase Ec:4.3.1.17
   L-serine => Ammonium + Pyruvate  (cytosol)
   Genes: HMPREF0023_RS04800 and HMPREF0023_RS04800

Subsystem: Methionine and cysteine metabolism